Benzoate degradation in Bacillus cereus AH1271
Subsystem of AGORA2 Bacillus cereus AH1271, a genome-scale metabolic model of Bacillus cereus AH1271, version 2.01. It holds 3 reactions and 3 genes.

reaction | equation | compartment | EC | gene rule | PMID
4-oxalocrotonate tautomerase | 2-Hydroxymuconate <-> 4-Oxalocrotonate | cytosol | 5.3.2.6 | BCERE0028_RS24925 | -
1,2-dihydrodihydroxybenzoate dehydrogenase | cis-1,2-dihydroxycyclohexa-3,5-diene-1-carboxylate + NAD+ -> Catechol + CO2 + H+ + NADH | cytosol | 1.3.1.25 | WP_001048420.1 | -
4-carboxymuconolactone decarboxylase | 2-Carboxy-2,5-dihydro-5-oxofuran-2-acetate + H+ -> 5-Oxo-4,5-dihydrofuran-2-acetate + CO2 | cytosol | 4.1.1.44 | WP_000536682.1 | -

Genes: BCERE0028_RS24925, WP_001048420.1, WP_000536682.1